One subsystem of Generated by homology with MetaCyc database (JunGeng/Microbiota-D3), a genome-scale metabolic model of an organism or community that the file does not name: 8 reactions and 3 genes.

reaction | equation | compartment | EC | gene rule | PMID
(R)-3-hydroxypalmitoyl-[acyl-carrier-protein]:NADP+ oxidoreductase;(R)-3-hydroxypalmitoyl-[acp] reductase | 3-oxohexadecanoyl-acp + NADPH + H+ -> NADP+ + O-(S-3R-hydroxyhexadecanoylpantetheine-4'-phosphoryl)-L-serine residue | system | 2.3.1.86, 2.3.1.85, 1.1.1.100 | YP_007824026.1 | -
(R)-3-hydroxyhexanoyl-[acyl-carrier-protein]:NADP+ oxidoreductase;(R)-3-hydroxyhexanoyl-[acp] reductase | 3-Oxohexanoyl-[acp] + NADPH + H+ -> NADP+ + D-3-Hydroxyhexanoyl-[acp] | system | 2.3.1.86, 2.3.1.85, 1.1.1.100 | YP_007824026.1 | -
acetoacetyl-[acp] reductase;acetoacyl-[acp] reductase;acetoacetyl-[acyl-carrier-protein]:NADPH+ oxidoreductase;acetoacetyl-[acyl-carrier protein] reductase;3-oxoacyl-[acyl-carrier-protein] reductase | Acetoacetyl-ACP + NADPH + H+ -> Beta-3-hydroxybutyryl-ACPs + NADP+ | system | 2.3.1.86, 2.3.1.85, 1.1.1.100 | YP_007824026.1 or YP_007824156.1 | -
(R)-3-hydroxydodecanoyl-[acp] reductase;(R)-3-hydroxydodecanoyl-[acyl-carrier-protein]:NADP+ oxidoreductase | 3-oxododecanoyl-acp + NADPH + H+ -> NADP+ + D-3-Hydroxydodecanoyl-[acp] | system | 2.3.1.86, 2.3.1.85, 1.1.1.100 | YP_007824026.1 | -
(R)-3-hydroxydecanoyl-[acp] reductase;(R)-3-hydroxydecanoyl-[acyl-carrier-protein]:NADP+ oxidoreductase | 3-oxodecanoyl-acp + NADPH + H+ -> (R)-3-Hydroxydecanoyl-[acyl-carrier protein] + NADP+ | system | 2.3.1.86, 2.3.1.85, 1.1.1.100 | YP_007824026.1 | -
(R)3-hydroxydecenoyl-[acp]-[acyl-carrier protein]hydro-lyase (trans-Delta2-decenoyl-[acyl-carrier-protein]-forming);(R)-3-hydroxydecanoyl-[acp] dehydratase;(3R)-3-hydroxydecanoyl-[acyl-carrier protein] dehydratase;3-hydroxydecanoyl-[acp] dehydrase;(3R)-3-hydroxydecanoyl-[acp] dehydratase;3-hydroxydecanoyl-[acyl-carrier-protein] dehydratase | (R)-3-Hydroxydecanoyl-[acyl-carrier protein] -> O-(S-2E-decenoylpantetheine-4'-phosphoryl)-L-serine residue + H2O | system | 2.3.1.86, 2.3.1.85, 4.2.1.59 | YP_007824159.1 | -
(R)-3-hydroxyoctanoyl-[acyl-carrier-protein]:NADP+ oxidoreductase;(R)-3-hydroxyoctanoyl-[acp] reductase | 3-oxooctanoyl-acp + NADPH + H+ -> 3-Hydroxy-octanoyl-ACPs + NADP+ | system | 2.3.1.86, 2.3.1.85, 1.1.1.100 | YP_007824026.1 | -
(R)-3-hydroxymyristoyl-[acp] reductase;(R)-3-hydroxymyristoyl-[acyl-carrier-protein]:NADP+ oxidoreductase | 3-oxotetradecanoyl-acp + NADPH + H+ -> NADP+ + HMA | system | 2.3.1.86, 2.3.1.85, 1.1.1.100 | YP_007824026.1 | -

Genes: YP_007824026.1, YP_007824159.1, YP_007824156.1

Subsystem: palmitate biosynthesis I (animals and fungi)